Arginine and proline metabolism in Helicobacter pylori HP260Bi
Subsystem of AGORA2 Helicobacter pylori HP260Bi, a genome-scale metabolic model of Helicobacter pylori HP260Bi, version 2.01. It holds 26 reactions and 32 genes.
Reactions are grouped by the subsystem they have in other AGORA2 strains.

1. 1-Pyrroline-4-hydroxy-2-carboxylate aminohydrolase (decyclizing) (1P4H2CBXLAH), EC 3.5.4.22
   1-Pyrroline-4-hydroxy-2-carboxylate + Water + proton ⇌ 2,5-Dioxopentanoate + Ammonium  (cytoplasm)
   Genes: HMPREF1452_RS06025

2. 5-deoxyadenosine nuclosidase (5DOAN)
   5-Deoxyadenosine + Water → 5-deoxyribose + Adenine  (cytoplasm)

3. N-acetylornithine carbamoyltransferase (ACOCT), EC 2.1.3.9
   N(2)-acetyl-L-ornithine + Carbamoyl phosphate → N-Acetyl-L-citrulline + hydrogenphosphate  (cytoplasm)
   Genes: WP_001953453.1 or HMPREF1452_RS07125

4. Adenosylmethionine Decarboxylase (ADMDC), EC 4.1.1.50
   S-Adenosyl-L-methionine + proton → S-Adenosylmethioninamine + Carbon dioxide  (cytoplasm)

5. amidase (AMID), EC 3.5.1.4
   4-Guanidinobutanamide + Water → 4-Guanidinobutanoate + Ammonium  (cytoplasm)
   Genes: HMPREF1452_RS07945

6. L-Arginine:glycine amidinotransferase (ARGAMDTR)
   4-Aminobutanoate + L-arginine ⇌ 4-Guanidinobutanoate + Ornithine  (cytoplasm)
   Genes: HMPREF1452_RS05970 or WP_025448082.1

7. ornithine transaminase (ORNTA), EC 2.6.1.13
   2-Oxoglutarate + Ornithine → L-Glutamate 5-semialdehyde + L-glutamate  (cytoplasm)

8. amidase (AMID2), EC 3.5.1.4
   Water + 2-Phenylacetamide → Ammonium + phenylacetate  (cytoplasm)
   Genes: HMPREF1452_RS07945

9. amidase (AMID4), EC 3.5.1.4
   Acetamide + Water → Acetate + Ammonium  (cytoplasm)
   Genes: HMPREF1452_RS07945

10. amidase (AMID5), EC 3.5.1.4
   Acrylamide + Water → acrylate + Ammonium  (cytoplasm)
   Genes: HMPREF1452_RS07945

11. arginine decarboxylase (ARGDC), EC 4.1.1.19
   L-arginine + proton → agmatinium(2+) + Carbon dioxide  (cytoplasm)
   Genes: HMPREF1452_RS08500 or WP_001158543.1

12. Agmantine deiminase (AGMD), EC 3.5.3.12
   agmatinium(2+) + Water → N-Carbamoylputrescine + Ammonium  (cytoplasm)
   Genes: HMPREF1452_RS04650

13. Creatinine iminohydrolase (CRTNIH)
   creatinine + Water + proton ⇌ N-Methylhydantoin + Ammonium  (cytoplasm)
   Genes: WP_000825020.1 or HMPREF1452_RS02560 or HMPREF1452_RS02570

14. L-Erythro-4-Hydroxyglutamate:2-Oxoglutarate Aminotransferase (EHGLAT), EC 2.6.1.1
   2-Oxoglutarate + erythro-4-hydroxy-L-glutamate(1-) → 4-hydroxy-2-oxoglutarate(2-) + L-glutamate  (cytoplasm)
   Genes: WP_001953695.1 or HMPREF1452_RS09185

15. 2-dehydro-3-deoxy-phosphogluconate aldolase (DDPGA), EC 4.1.2.14
   4-hydroxy-2-oxoglutarate(2-) ⇌ glyoxylate + Pyruvate  (cytoplasm)
   Genes: (HMPREF1452_RS09990 and HMPREF1452_RS09990) or HMPREF1452_RS09990

16. gamma-glutamyl-gamma aminobutyric acid dehydrogenase (GGGABADr), EC 1.2.1.-
   gamma-glutamyl-gamma-butyraldehyde + Water + Nicotinamide adenine dinucleotide phosphate ⇌ gamma-glutamyl-gamma aminobutyric acid + 2 proton + Nicotinamide adenine dinucleotide phosphate - reduced  (cytoplasm)
   Genes: WP_001953901.1 or HMPREF1452_RS03750

17. Gamma-glutamyl-gamma aminobutyric acid dehydrogenase, NAD (GGGABARr), EC 1.2.1.-
   gamma-glutamyl-gamma-butyraldehyde + Water + Nicotinamide adenine dinucleotide ⇌ gamma-glutamyl-gamma aminobutyric acid + 2 proton + Nicotinamide adenine dinucleotide - reduced  (cytoplasm)
   Genes: HMPREF1452_RS03750 or WP_001953901.1

18. Glutathionylspermidine synthetase (GSPMDS), EC 6.3.1.8
   ATP + Reduced glutathione + Spermidine → ADP + Glutathionylspermidine + proton + hydrogenphosphate  (cytoplasm)
   Genes: WP_001924478.1

19. methylthioadenosine nucleosidase (MTAN), EC 3.2.2.16
   5-Methylthioadenosine + Water → 5-Methylthio-D-ribose + Adenine  (cytoplasm)

20. L-ProlineNADP+ 5-oxidoreductase (P5CRyr), EC 1.5.1.2
   Nicotinamide adenine dinucleotide phosphate + L-proline ⇌ 1-Pyrroline-5-carboxylate + 2 proton + Nicotinamide adenine dinucleotide phosphate - reduced  (cytoplasm)
   Genes: WP_001953347.1 or HMPREF1452_RS10175

21. L-ProlineNAD+ 5-Oxidoreductase (PRO1x), EC 1.5.1.2, 1.5.99.8
   Nicotinamide adenine dinucleotide + L-proline → 1-Pyrroline-5-carboxylate + 2 proton + Nicotinamide adenine dinucleotide - reduced  (cytoplasm)
   Genes: HMPREF1452_RS10175 or WP_001953347.1

22. Proline Dehydrogenase (PROD2), EC 1.5.-.-, 1.5.99.8
   Flavin adenine dinucleotide oxidized + L-proline → 1-Pyrroline-5-carboxylate + Flavin adenine dinucleotide reduced + proton  (cytoplasm)
   Genes: HMPREF1452_RS04690

23. Proline dehydrogenase (trans-4-Hydroxy-L-proline) (PROD3), EC 1.5.99.8
   trans-4-hydroxy-L-proline + Flavin adenine dinucleotide oxidized ⇌ L-1-Pyrroline-3-hydroxy-5-carboxylate + Flavin adenine dinucleotide reduced + proton  (cytoplasm)
   Genes: HMPREF1452_RS04690

24. Spermidine:putrescine 4-aminobutyltransferase (PSCNABT)
   Putrescine + Spermidine ⇌ trimethylenediaminium + Homospermidine  (cytoplasm)
   Genes: WP_025448060.1

25. Putrescine:putrescine 4-aminobutyltransferase (ammonia-forming) (PTRCABT)
   2 Putrescine ⇌ Homospermidine + Ammonium  (cytoplasm)
   Genes: WP_025448060.1

26. urease (UREA), EC 3.5.1.5
   Water + 2 proton + Urea → Carbon dioxide + 2 Ammonium  (cytoplasm)
   Genes: (HMPREF1452_RS04790 and HMPREF1452_RS04795 and HMPREF1452_RS04795) or ((WP_001953068.1 or HMPREF1452_RS04775) and HMPREF1452_RS04765 and (WP_000238762.1 or HMPREF1452_RS04770) and (WP_000583091.1 or HMPREF1452_RS04780)) or HMPREF1452_RS08275